AGORA2 Klebsiella pneumoniae UHKPC23: O-glycan degradation
Organism: Klebsiella pneumoniae UHKPC23
5 reactions and 7 genes.
Reactions are grouped by the subsystem they have in other AGORA2 strains.

- CMP-N-acetyl-beta-neuraminate(2-) + ganglioside GM1 ⇌ CMP + GD1b + H+ in the cytoplasm. GD1b synthase, encoded by WP_004144656.1 or HK30_RS04185.
- N-Acetyl-D-galactosaminyl-1,4-beta-N-acetylneuraminyl-2,3-alpha-D- galactosyl-1,4-beta-D-glucosylceramide + CMP-N-acetyl-beta-neuraminate(2-) ⇌ CMP + GD2 + H+ in the cytoplasm. GD2 synthase, encoded by WP_004144656.1 or HK30_RS04185.
- CMP-N-acetyl-beta-neuraminate(2-) + GT1a ⇌ CMP + GQ1 + H+ in the cytoplasm. GQ1 synthase, encoded by WP_004144656.1 or HK30_RS04185.
- CMP-N-acetyl-beta-neuraminate(2-) + N-acetylneuraminosyl-D-galactosyl-N-acetyl-D-galactosaminyl-(N-acetylneuraminosyl)-D-galactosyl-D-glucosylceramide dianion ⇌ CMP + GT1b + H+ in the cytoplasm. GT1b synthase, encoded by WP_004144656.1 or HK30_RS04185.
- GT1b + H2O → N-acetylneuraminate + GD1b in the cytoplasm. Sialidase, Cytosol (Neu2), encoded by HK30_RS22735 or HK30_RS08165 or HK30_RS01115 or WP_004151964.1 or WP_002912825.1.